A KEGG organism pathway
Organism: Yersinia pseudotuberculosis 1 (Prokaryotes > Bacteria > Enterobacteria > Yersinia)
Projected from a reference pathway through KEGG orthologs, so not all of it need apply to this organism.

[Reactions]
* L-Methionine => S-Adenosyl-L-methionine. Orthophosphate + Diphosphate + S-Adenosyl-L-methionine <=> ATP + L-Methionine + H2O (R00177, EC 2.5.1.6). Catalysed by S-adenosylmethionine synthetase: metK (BZ23_2768).
* cis-beta-D-Glucosyl-2-hydroxycinnamate => cis-2-Hydroxycinnamate. cis-beta-D-Glucosyl-2-hydroxycinnamate + H2O <=> cis-2-Hydroxycinnamate + D-Glucose (R04998, EC 3.2.1.21). Catalysed by beta-glucosidase: BZ23_3038, bglB (BZ23_579).
* 3-Dehydroshikimate => 3,5-Dehydroshikimate. 3-Dehydroshikimate + NADP+ <=> 3,5-Dehydroshikimate + NADPH + H+ (R12885, EC 1.1.1.25). Catalysed by shikimate dehydrogenase: BZ23_2032, aroE (BZ23_3279).

Name of this pathway: Biosynthesis of various plant secondary metabolites - Yersinia pseudotuberculosis 1
KEGG pathway ypc00999
Class: Metabolism > Biosynthesis of other secondary metabolites
